Biosynthesis of antibiotics in an organism or community that the file does not name (part 1 of 2)
Subsystem of model_r8 (LabFisUFV/lista-GEM), a genome-scale metabolic model of an organism or community that the file does not name. It holds 268 reactions and 199 genes.
The model file names no subsystems; reactions are grouped by the subsystem or pathway that their identifiers have in BiGG, VMH, KEGG or MetaCyc, so a group may be only a fragment of its pathway.

reaction | equation | compartment | EC | gene rule | PMID
2-deoxy-D-arabino-heptulosonate 7-phosphate synthetase | D-erythrose 4-phosphate + H2O + phosphoenolpyruvate => 7-phospho-2-dehydro-3-deoxy-D-arabino-heptonic acid + phosphate | mitochondrion | 2.5.1.54 | ODQ72126.1 or ODQ75752.1 | -
2-oxo-4-methyl-3-carboxypentanoate decarboxylation | (2S)-2-isopropyl-3-oxosuccinate + H+ => 4-methyl-2-oxopentanoate + CO2 | cytoplasm | 2.6.1.42 | ODQ72828.1 or ODQ75243.1 | -
4-methyl-2-oxopentanoate decarboxylase | 4-methyl-2-oxopentanoate + H+ => 3-methylbutanal + CO2 | cytoplasm | 4.1.1.- | ODQ73413.1 | -
aldehyde dehydrogenase (isoamyl alcohol, NAD) | 3-methylbutanal + H+ + NADH => isoamylol + NAD | cytoplasm | 1.1.1.-, 1.1.1.1, 1.1.1.284 | ODQ68773.1 or ODQ69736.1 or ODQ73546.1 | -
aldehyde dehydrogenase (isoamyl alcohol, NADP) | 3-methylbutanal + H+ + NADPH => isoamylol + NADP(+) | cytoplasm | 1.1.1.2 | ODQ69668.1 or ODQ70217.1 or ODQ70557.1 or ODQ71050.1 or ODQ71243.1 or ODQ72826.1 | -
aldehyde dehydrogenase (acetaldehyde, NADP) | acetaldehyde + H2O + NADP(+) => acetate + 2 H+ + NADPH | cytoplasm | 1.2.1.4 | ODQ69191.1 or ODQ69510.1 or ODQ70419.1 or ODQ72007.1 or ODQ73381.1 or ODQ75322.1 | -
acetyl-CoA synthetase | acetate + ATP + CoA => acetyl-CoA + AMP + diphosphate | cytoplasm | 6.2.1.1 | ODQ74542.1 | -
acetyl-CoA C-acetyltransferase | 2 acetyl-CoA => acetoacetyl-CoA + CoA | cytoplasm | 2.3.1.9 | ODQ70042.1 or ODQ73140.1 or ODQ74452.1 or ODQ76795.1 | -
hydroxymethylglutaryl CoA synthase | acetoacetyl-CoA + acetyl-CoA + H2O => 3-hydroxy-3-methylglutaryl-CoA + CoA + H+ | cytoplasm | 2.3.3.10 | ODQ73086.1 | -
hydroxymethylglutaryl CoA reductase | 3-hydroxy-3-methylglutaryl-CoA + 2 H+ + 2 NADPH => (R)-mevalonate + CoA + 2 NADP(+) | cytoplasm | 1.1.1.34 | ODQ70929.1 | -
mevalonate kinase (atp) | (R)-mevalonate + ATP => (R)-5-phosphomevalonic acid + ADP + H+ | cytoplasm | 2.7.1.36 | ODQ69215.1 or ODQ70612.1 or ODQ72613.1 | -
phosphomevalonate kinase | (R)-5-phosphomevalonic acid + ATP => (R)-5-diphosphomevalonic acid + ADP | cytoplasm | 2.7.4.2 | ODQ75405.1 | -
mevalonate pyrophoshate decarboxylase | (R)-5-diphosphomevalonic acid + ATP => ADP + CO2 + isopentenyl diphosphate + phosphate | cytoplasm | 4.1.1.33 | ODQ74834.1 | -
dimethylallyltranstransferase | isopentenyl diphosphate + prenyl diphosphate(3-) => diphosphate + geranyl diphosphate | cytoplasm | 2.5.1.1, 2.5.1.10 | ODQ75043.1 | -
geranyltranstransferase | geranyl diphosphate + isopentenyl diphosphate => farnesyl diphosphate + diphosphate | cytoplasm | 2.5.1.1, 2.5.1.10 | ODQ75043.1 | -
farnesyltranstransferase | farnesyl diphosphate + isopentenyl diphosphate => geranylgeranyl diphosphate + diphosphate | cytoplasm | 2.5.1.-, 2.5.1.1, 2.5.1.10, 2.5.1.29 | ODQ75122.1 | -
squalene synthase | 2 farnesyl diphosphate + H+ + NADPH => 2 diphosphate + NADP(+) + squalene | cytoplasm | 2.5.1.21 | ODQ75776.1 | -
aldehyde dehydrogenase (indole-3-acetaldehyde, NADP) | H2O + indol-3-ylacetaldehyde + NADP(+) => 2 H+ + indole-3-acetate + NADPH | cytoplasm | 1.2.1.4 | ODQ69191.1 or ODQ69510.1 or ODQ70419.1 or ODQ72007.1 or ODQ73381.1 or ODQ75322.1 | -
C-3 sterol dehydrogenase | NADP(+) + zymosterol intermediate 1c => CO2 + H+ + NADPH + zymosterol intermediate 2 | cytoplasm | 1.1.1.170 | ODQ70337.1 | -
C-3 sterol keto reductase (zymosterol) | H+ + NADPH + zymosterol intermediate 2 => NADP(+) + zymosterol | cytoplasm | 1.1.1.270 | ODQ69384.1 or ODQ71715.1 | -
glucose 6-phosphate dehydrogenase | D-glucose 6-phosphate + NADP(+) => 6-O-phosphono-D-glucono-1,5-lactone + H+ + NADPH | cytoplasm | 1.1.1.49 | ODQ70167.1 | -
6-phosphogluconolactonase | 6-O-phosphono-D-glucono-1,5-lactone + H2O => 6-phospho-D-gluconate + H+ | cytoplasm | 3.1.1.31 | ODQ70392.1 | -
phosphogluconate dehydrogenase | 6-phospho-D-gluconate + NADP(+) => CO2 + D-ribulose 5-phosphate + NADPH | cytoplasm | 1.1.1.44 | ODQ75057.1 | -
ribose-5-phosphate isomerase | D-ribulose 5-phosphate <=> ribose-5-phosphate | cytoplasm | 5.3.1.6 | ODQ74236.1 | -
phosphopentomutase | alpha-D-ribose 1-phosphate(2-) <=> ribose-5-phosphate | cytoplasm | 5.4.2.2, 5.4.2.7 | ODQ72706.1 or ODQ73134.1 | -
phosphoribosylpyrophosphate synthetase | ATP + ribose-5-phosphate => AMP + H+ + PRPP | cytoplasm | 2.7.6.1 | ODQ70135.1 or ODQ71930.1 or ODQ76129.1 | -
anthranilate phosphoribosyltransferase | anthranilate + PRPP => diphosphate + N-(5-phospho-beta-D-ribosyl)anthranilate | cytoplasm | 2.4.2.18 | ODQ71165.1 | -
phosphoribosylanthranilate isomerase | N-(5-phospho-beta-D-ribosyl)anthranilate => 1-(2-carboxyphenylamino)-1-deoxy-D-ribulose 5-phosphate | cytoplasm | 5.3.1.24 | ODQ75118.1 or ODQ75129.1 | -
indole-3-glycerol-phosphate synthase | 1-(2-carboxyphenylamino)-1-deoxy-D-ribulose 5-phosphate + H+ => 1-C-(indol-3-yl)glycerol 3-phosphate + CO2 + H2O | cytoplasm | 4.1.1.48, 4.1.3.27 | ODQ75118.1 or ODQ75129.1 | -
tryptophan synthase (indoleglycerol phosphate) | 1-C-(indol-3-yl)glycerol 3-phosphate + L-serine => glyceraldehyde 3-phosphate + H2O + L-tryptophan | cytoplasm | 4.2.1.20 | ODQ71279.1 | -
fructose-bisphosphate aldolase | D-fructose 1,6-bisphosphate <=> dihydroxyacetone phosphate + glyceraldehyde 3-phosphate | cytoplasm | 4.1.2.13 | ODQ72705.1 | -
D-fructose 1-phosphate D-glyceraldehyde-3-phosphate-lyase | D-fructose 1-phosphate <=> D-glyceraldehyde + dihydroxyacetone phosphate | cytoplasm | 4.1.2.13 | ODQ72705.1 | -
sedoheptulose 1,7-bisphosphate D-glyceraldehyde-3-phosphate-lyase | sedoheptulose 1,7-bisphosphate <=> D-erythrose 4-phosphate + dihydroxyacetone phosphate | cytoplasm | 4.1.2.13 | ODQ72705.1 | -
3-deoxy-D-arabino-heptulosonate 7-phosphate synthetase | D-erythrose 4-phosphate + H2O + phosphoenolpyruvate => 7-phospho-2-dehydro-3-deoxy-D-arabino-heptonic acid + phosphate | cytoplasm | 2.5.1.54 | ODQ72126.1 or ODQ75752.1 | -
3-dehydroquinate synthase | 7-phospho-2-dehydro-3-deoxy-D-arabino-heptonic acid => 3-dehydroquinate + phosphate | cytoplasm | 1.1.1.25, 2.5.1.19, 2.7.1.71, 4.2.1.10, 4.2.3.4 | ODQ75844.1 | -
3-dehydroquinate dehydratase | 3-dehydroquinate => 3-dehydroshikimate + H2O | cytoplasm | 1.1.1.25, 2.5.1.19, 2.7.1.71, 4.2.1.10, 4.2.3.4 | ODQ75844.1 | -
shikimate dehydrogenase | 3-dehydroshikimate + H+ + NADPH => NADP(+) + shikimate | cytoplasm | 1.1.1.25, 2.5.1.19, 2.7.1.71, 4.2.1.10, 4.2.3.4 | ODQ75844.1 | -
isocitrate dehydrogenase (NADP) | isocitrate + NADP(+) => 2-oxoglutarate + CO2 + NADPH | cytoplasm | 1.1.1.42 | ODQ71238.1 | -
2-aminoadipate transaminase | 2-oxoadipic acid + L-glutamate <=> 2-oxoglutarate + L-2-aminoadipate | cytoplasm | 2.6.1.39, 2.6.1.57, 2.6.1.7 | ODQ72953.1 | -
aspartate transaminase | 2-oxoglutarate + L-aspartate <=> L-glutamate + oxaloacetate | cytoplasm | 2.6.1.1 | ODQ71164.1 or ODQ72051.1 | -
glutamate 5-kinase | ATP + L-glutamate => ADP + L-gamma-glutamyl phosphate | cytoplasm | 2.7.2.11 | ODQ73694.1 | -
glutamate-5-semialdehyde dehydrogenase | H+ + L-gamma-glutamyl phosphate + NADPH => L-glutamic 5-semialdehyde + NADP(+) + phosphate | cytoplasm | 1.2.1.41 | ODQ75834.1 | -
prephenate dehydrogenase (NADP) | NADP(+) + prephenate => 3-(4-hydroxyphenyl)pyruvate + CO2 + NADPH | cytoplasm | 1.3.1.13 | ODQ72077.1 | -
tyrosine transaminase | 3-(4-hydroxyphenyl)pyruvate + L-glutamate <=> 2-oxoglutarate + L-tyrosine | cytoplasm | 2.6.1.39, 2.6.1.57 | ODQ70471.1 or ODQ70511.1 | -
glutamate synthase (NADH2) | 2-oxoglutarate + H+ + L-glutamine + NADH => 2 L-glutamate + NAD | cytoplasm | 1.4.1.14 | ODQ72409.1 | -
histidinol-phosphate transaminase | 3-(imidazol-4-yl)-2-oxopropyl dihydrogen phosphate + L-glutamate => 2-oxoglutarate + L-histidinol phosphate | cytoplasm | 2.6.1.9 | ODQ76348.1 | -
isoleucine transaminase | 2-oxoglutarate + L-isoleucine <=> (S)-3-methyl-2-oxopentanoate + L-glutamate | cytoplasm | 2.6.1.42 | ODQ72828.1 or ODQ75243.1 | -
3-methyl-2-oxopentanoate decarboxylase | (S)-3-methyl-2-oxopentanoate + H+ => 2-methylbutanal + CO2 | cytoplasm | 4.1.1.-, 4.1.1.1, 4.1.1.43, 4.1.1.74 | ODQ73413.1 | -
aldehyde dehydrogenase (2-methylbutanol, NAD) | 2-methylbutanal + H+ + NADH => 2-methylbutanol + NAD | cytoplasm | 1.1.1.-, 1.1.1.1, 1.1.1.284 | ODQ68773.1 or ODQ69736.1 or ODQ73546.1 | -
aldehyde dehydrogenase (2-methylbutanol, NADP) | 2-methylbutanal + H+ + NADPH => 2-methylbutanol + NADP(+) | cytoplasm | 1.1.1.-, 1.1.1.2 | ODQ68886.1 or ODQ69053.1 or ODQ69668.1 or ODQ70211.1 or ODQ70217.1 or ODQ70557.1 or ODQ70901.1 or ODQ71050.1 or ODQ71243.1 or ODQ71493.1 or ODQ71580.1 or ODQ72826.1 or ODQ73518.1 or ODQ74579.1 or ODQ75295.1 or ODQ76080.1 | -
leucine transaminase | 2-oxoglutarate + L-leucine <=> 4-methyl-2-oxopentanoate + L-glutamate | cytoplasm | 2.6.1.42 | ODQ72828.1 or ODQ75243.1 | -
phenylalanine transaminase | 2-oxoglutarate + L-phenylalanine <=> keto-phenylpyruvate + L-glutamate | cytoplasm | 2.6.1.39, 2.6.1.57 | ODQ70471.1 or ODQ70511.1 | -
phenylalanine transaminase | L-phenylalanine + pyruvate <=> keto-phenylpyruvate + L-alanine | cytoplasm | 2.6.1.57, 2.6.1.7 | ODQ70471.1 or ODQ70511.1 | -
tryptophan transaminase | keto-phenylpyruvate + L-tryptophan => indole-3-pyruvate + L-phenylalanine | cytoplasm | 2.6.1.57, 2.6.1.7 | ODQ70471.1 or ODQ70511.1 | -
indole-3-pyruvate decarboxylase | H+ + indole-3-pyruvate => CO2 + indol-3-ylacetaldehyde | cytoplasm | 4.1.1.-, 4.1.1.1, 4.1.1.43, 4.1.1.74 | ODQ73413.1 | -
aldehyde dehydrogenase (tryptophol, NAD) | H+ + indol-3-ylacetaldehyde + NADH => NAD + tryptophol | cytoplasm | 1.1.1.-, 1.1.1.1, 1.1.1.284 | ODQ68773.1 or ODQ69736.1 or ODQ73546.1 | -
alanine glyoxylate aminotransferase | glyoxylate + L-alanine => L-glycine + pyruvate | cytoplasm | 2.6.1.44 | ODQ70843.1 | -
glycine hydroxymethyltransferase | L-serine + THF <=> 5,10-methylenetetrahydrofolate + H2O + L-glycine | cytoplasm | 2.1.2.1 | ODQ74139.1 | -
phosphoribosylglycinamidine synthetase | 5-phosphoribosylamine + ATP + L-glycine => 5-phospho-ribosyl-glycineamide + ADP + H+ + phosphate | cytoplasm | 6.3.3.1, 6.3.4.13 | ODQ72589.1 | -
glycinamide ribotide transformylase | 10-formyl-THF + 5-phospho-ribosyl-glycineamide => 5'-phosphoribosyl-N-formylglycineamide + H+ + THF | cytoplasm | 2.1.2.2 | ODQ73668.1 | -
5'-phosphoribosylformyl glycinamidine synthetase | 5'-phosphoribosyl-N-formylglycineamide + ATP + H2O + L-glutamine => 5'-phosphoribosyl-N-formylglycineamidine + ADP + H+ + L-glutamate + phosphate | cytoplasm | 6.3.5.3 | ODQ72548.1 | -
phopshoribosylaminoimidazole synthetase | 5'-phosphoribosyl-N-formylglycineamidine + ATP => 5'-phosphoribosyl-5-aminoimidazole + ADP + 2 H+ + phosphate | cytoplasm | 6.3.3.1, 6.3.4.13 | ODQ72589.1 | -
phosphoserine transaminase | 3-phospho-hydroxypyruvate + L-glutamate => 2-oxoglutarate + 3-phospho-serine | cytoplasm | 2.6.1.52 | ODQ72647.1 | -
L-erythro-4-hydroxyglutamate:2-oxoglutarate aminotransferase | 2-oxoglutarate + erythro-4-hydroxy-L-glutamic acid => 4-hydroxy-2-oxoglutarate + L-glutamate | cytoplasm | 2.6.1.1 | ODQ71164.1 or ODQ72051.1 | -
saccharopine dehydrogenase (NADP, L-glutamate forming) | H+ + L-allysine + L-glutamate + NADPH => H2O + L-saccharopine + NADP(+) | cytoplasm | 1.5.1.10 | ODQ73895.1 or ODQ74455.1 or ODQ76371.1 | -
saccharopine dehydrogenase (NAD, L-lysine forming) | H2O + L-saccharopine + NAD => 2-oxoglutarate + H+ + L-lysine + NADH | cytoplasm | 1.5.1.7 | ODQ71335.1 | -
ornithine transaminase | 2-oxoglutarate + ornithine => L-glutamate + L-glutamic 5-semialdehyde | cytoplasm | 2.6.1.13 | ODQ71253.1 | -
valine transaminase | 2-oxoglutarate + L-valine <=> 3-methyl-2-oxobutanoate + L-glutamate | cytoplasm | 2.6.1.42 | ODQ72828.1 or ODQ75243.1 | -
3-methyl-2-oxobutanoate decarboxylase | 3-methyl-2-oxobutanoate + H+ => CO2 + isobutyraldehyde | cytoplasm | 4.1.1.-, 4.1.1.1, 4.1.1.43, 4.1.1.74 | ODQ73413.1 | -
aldehyde dehydrogenase (isobutyl alcohol, NAD) | H+ + isobutyraldehyde + NADH => isobutanol + NAD | cytoplasm | 1.1.1.-, 1.1.1.1, 1.1.1.284 | ODQ68773.1 or ODQ69736.1 or ODQ73546.1 | -
aldehyde dehydrogenase (isobutyl alcohol, NADP) | H+ + isobutyraldehyde + NADPH => isobutanol + NADP(+) | cytoplasm | 1.1.1.2 | ODQ69668.1 or ODQ70217.1 or ODQ70557.1 or ODQ71050.1 or ODQ71243.1 or ODQ72826.1 | -
tryptophan transaminase | 2-oxoglutarate + L-tryptophan => indole-3-pyruvate + L-glutamate | cytoplasm | 2.6.1.39, 2.6.1.57 | ODQ70471.1 or ODQ70511.1 | -
phosphoserine phosphatase (L-serine) | 3-phospho-serine + H2O => L-serine + phosphate | cytoplasm | 3.1.3.3 | ODQ70510.1 or ODQ72644.1 | -
cystathionine beta-synthase | L-homocysteine + L-serine => H2O + L-cystathionine | cytoplasm | 4.2.1.22 | ODQ72517.1 | -
cystathionine g-lyase | H2O + L-cystathionine => 2-oxobutanoate + ammonium + L-cysteine | cytoplasm | 4.4.1.1 | ODQ69215.1 or ODQ70612.1 or ODQ72613.1 | -
cystathionine gamma-synthase | L-cysteine + O-acetyl-L-homoserine => acetate + H+ + L-cystathionine | cytoplasm | 2.5.1.48 | ODQ73735.1 | -
O-succinylhomoserine lyase (L-cysteine) | L-cysteine + O-succinyl-L-homoserine <=> H+ + L-cystathionine + succinate | cytoplasm | 4.4.1.1 | ODQ69215.1 or ODQ70612.1 or ODQ72613.1 or ODQ73735.1 | -
L-serine deaminase | L-serine => ammonium + pyruvate | cytoplasm | 4.3.1.17, 4.3.1.19 | ODQ69765.1 or ODQ72615.1 | -
pyruvate decarboxylase | H+ + pyruvate => acetaldehyde + CO2 | cytoplasm | 4.1.1.-, 4.1.1.1, 4.1.1.43, 4.1.1.74 | ODQ73413.1 | -
acetaldehyde condensation | 2 acetaldehyde => (R)-acetoin | cytoplasm | 4.1.1.-, 4.1.1.1, 4.1.1.43, 4.1.1.74 | ODQ73413.1 | -
pyruvate decarboxylase (acetoin-forming) | acetaldehyde + H+ + pyruvate => (R)-acetoin + CO2 | cytoplasm | 4.1.1.-, 4.1.1.1, 4.1.1.43, 4.1.1.74 | ODQ73413.1 | -
alcohol dehydrogenase, (acetaldehyde to ethanol) | acetaldehyde + H+ + NADH => ethanol + NAD | cytoplasm | 1.1.1.1 | ODQ68773.1 or ODQ69736.1 | -
alcohol dehydrogenase (ethanol to acetaldehyde) | ethanol + NAD => acetaldehyde + H+ + NADH | cytoplasm | 1.1.1.1 | ODQ68773.1 or ODQ69736.1 | -
tyrosine transaminase | 3-(4-hydroxyphenyl)pyruvate + L-alanine <=> L-tyrosine + pyruvate | cytoplasm | 2.6.1.57, 2.6.1.7 | ODQ70471.1 or ODQ70511.1 | -
phosphoribosylaminoimidazolecarboxamide formyltransferase | 10-formyl-THF + AICAR <=> phosphoribosyl-formamido-carboxamide + THF | cytoplasm | 2.1.2.3, 3.5.4.10 | ODQ73503.1 | -
inosine monophosphate cyclohydrolase | phosphoribosyl-formamido-carboxamide <=> H2O + IMP | cytoplasm | 2.1.2.3, 3.5.4.10 | ODQ73503.1 | -
malate dehydrogenase, cytoplasmic | (S)-malate + NAD <=> H+ + NADH + oxaloacetate | cytoplasm | 1.1.1.37 | ODQ71211.1 or ODQ72602.1 | -
phosphoenolpyruvate carboxykinase | ATP + oxaloacetate => ADP + CO2 + phosphoenolpyruvate | cytoplasm | 4.1.1.49 | ODQ75488.1 | -
3-phosphoshikimate 1-carboxyvinyltransferase | 3-phosphoshikimic acid + phosphoenolpyruvate => 5-O-(1-carboxyvinyl)-3-phosphoshikimic acid + phosphate | cytoplasm | 1.1.1.25, 2.5.1.19, 2.7.1.71, 4.2.1.10, 4.2.3.4 | ODQ75844.1 | -
chorismate synthase | 5-O-(1-carboxyvinyl)-3-phosphoshikimic acid => chorismate + phosphate | cytoplasm | 4.2.3.5 | ODQ72579.1 | -
anthranilate synthase | chorismate + L-glutamine => anthranilate + H+ + L-glutamate + pyruvate | cytoplasm | 4.1.3.27 | (ODQ72190.1 and ODQ75118.1) or ODQ75129.1 | -
chorismate mutase | chorismate => prephenate | cytoplasm | 5.4.99.5 | ODQ76639.1 | -
prephenate dehydratase | H+ + prephenate => CO2 + H2O + keto-phenylpyruvate | cytoplasm | 4.2.1.51 | ODQ72774.1 | -
enolase | 2-phospho-D-glyceric acid <=> H2O + phosphoenolpyruvate | cytoplasm | 4.2.1.11 | ODQ74427.1 | -
pyruvate kinase | ADP + H+ + phosphoenolpyruvate => ATP + pyruvate | cytoplasm | 2.7.1.40 | ODQ76269.1 | -
L-aminoadipate-semialdehyde dehydrogenase (NADPH) | ATP + H+ + L-2-aminoadipate + NADPH => AMP + diphosphate + L-allysine + NADP(+) | cytoplasm | 1.2.1.31, 1.2.1.95, 2.7.8.7 | ODQ72145.1 and ODQ75026.1 | -
shikimate kinase | ATP + shikimate => 3-phosphoshikimic acid + ADP + H+ | cytoplasm | 1.1.1.25, 2.5.1.19, 2.7.1.71, 4.2.1.10, 4.2.3.4 | ODQ75844.1 | -
transaldolase | glyceraldehyde 3-phosphate + sedoheptulose 7-phosphate <=> D-erythrose 4-phosphate + D-fructose 6-phosphate | cytoplasm | 2.2.1.2 | ODQ75171.1 | -
transketolase 2 | D-erythrose 4-phosphate + D-xylulose 5-phosphate <=> D-fructose 6-phosphate + glyceraldehyde 3-phosphate | cytoplasm | 2.2.1.1 | ODQ68735.1 or ODQ71803.1 or ODQ73908.1 | -
glucose-6-phosphate isomerase | D-glucose 6-phosphate <=> D-fructose 6-phosphate | cytoplasm | 5.3.1.9 | ODQ75626.1 | -
glutamine-fructose-6-phosphate transaminase | D-fructose 6-phosphate + L-glutamine => alpha-D-glucosamine 6-phosphate + L-glutamate | cytoplasm | 2.6.1.16 | ODQ70385.1 or ODQ70390.1 | -
phosphoglucosamine mutase | alpha-D-glucosamine 1-phosphate <=> alpha-D-glucosamine 6-phosphate | cytoplasm | 5.4.2.3 | ODQ73541.1 | -
mannose-6-phosphate isomerase | D-mannose 6-phosphate <=> D-fructose 6-phosphate | cytoplasm | 5.3.1.8 | ODQ73549.1 | -
phosphofructokinase | ATP + D-fructose 6-phosphate => ADP + D-fructose 1,6-bisphosphate + H+ | cytoplasm | 2.7.1.11 | ODQ68926.1 | -
fructose-bisphosphatase | D-fructose 1,6-bisphosphate + H2O => D-fructose 6-phosphate + phosphate | cytoplasm | 3.1.3.11 | ODQ71522.1 | -
glyceraldehyde-3-phosphate dehydrogenase | glyceraldehyde 3-phosphate + NAD + phosphate <=> 1,3-bisphospho-D-glycerate + H+ + NADH | cytoplasm | 1.2.1.12 | ODQ75822.1 | -
phosphoglycerate kinase | 1,3-bisphospho-D-glycerate + ADP <=> 3-phosphonato-D-glycerate(3-) + ATP | cytoplasm | 2.7.2.3 | ODQ69690.1 | -
phosphoglycerate dehydrogenase | 3-phosphonato-D-glycerate(3-) + NAD => 3-phospho-hydroxypyruvate + H+ + NADH | cytoplasm | 1.1.1.399, 1.1.1.95 | ODQ70964.1 or ODQ74214.1 or ODQ76077.1 | -
phosphoglycerate mutase | 3-phosphonato-D-glycerate(3-) <=> 2-phospho-D-glyceric acid | cytoplasm | 5.4.2.11 | ODQ73127.1 or ODQ76545.1 | -
diphosphoglyceromutase | 1,3-bisphospho-D-glycerate <=> H+ + 2,3-bisphospho-D-glyceric acid | cytoplasm | 5.4.2.11 | ODQ73127.1 | -
transketolase 1 | D-xylulose 5-phosphate + ribose-5-phosphate <=> glyceraldehyde 3-phosphate + sedoheptulose 7-phosphate | cytoplasm | 2.2.1.1 | ODQ68735.1 or ODQ71803.1 or ODQ73908.1 | -
triose-phosphate isomerase | dihydroxyacetone phosphate <=> glyceraldehyde 3-phosphate | cytoplasm | 5.3.1.1 | ODQ69158.1 or ODQ69323.1 | -
phosphofructokinase (s7p) | ATP + sedoheptulose 7-phosphate => ADP + H+ + sedoheptulose 1,7-bisphosphate | cytoplasm | 2.7.1.11 | ODQ68926.1 | -
sedoheptulose bisphosphatase | sedoheptulose 1,7-bisphosphate => phosphate + sedoheptulose 7-phosphate | cytoplasm | 3.1.3.37 | ODQ74911.1 | -
phosphoribosylpyrophosphate amidotransferase | H2O + L-glutamine + PRPP => 5-phosphoribosylamine + diphosphate + L-glutamate | cytoplasm | 2.4.2.14 | ODQ73568.1 | -
ribulose 5-phosphate 3-epimerase | D-ribulose 5-phosphate <=> D-xylulose 5-phosphate | cytoplasm | 5.1.3.1 | ODQ69509.1 | -
S-adenosyl-methionine delta-24-sterol-c-methyltransferase | S-adenosyl-L-methionine + zymosterol => fecosterol + H+ + S-adenosyl-L-homocysteine | cytoplasm | 2.1.1.41 | ODQ71924.1 | -
C-8 sterol isomerase | fecosterol => episterol | cytoplasm | 5.-.-.- | ODQ70443.1 | -
C-5 sterol desaturase | episterol + H+ + NADPH + oxygen => ergosta-5,7,24(28)-trien-3beta-ol + 2 H2O + NADP(+) | cytoplasm | 1.14.19.20 | ODQ71101.1 | -
C-22 sterol desaturase (NADP) | ergosta-5,7,24(28)-trien-3beta-ol + H+ + NADPH + oxygen => ergosta-5,7,22,24(28)-tetraen-3beta-ol + 2 H2O + NADP(+) | cytoplasm | 1.14.19.41 | ODQ76372.1 | -
isopentenyl-diphosphate D-isomerase | isopentenyl diphosphate <=> prenyl diphosphate(3-) | cytoplasm | 5.3.3.2 | ODQ71283.1 | -
mevalonate kinase (ctp) | (R)-mevalonate + CTP => (R)-5-phosphomevalonic acid + CDP + H+ | cytoplasm | 2.7.1.36 | ODQ69215.1 or ODQ70612.1 or ODQ72613.1 | -
nucleoside diphosphate kinase | ATP + CDP => ADP + CTP | cytoplasm | 2.7.4.6 | ODQ72064.1 | -
mevalonate kinase (gtp) | (R)-mevalonate + GTP => (R)-5-phosphomevalonic acid + GDP + H+ | cytoplasm | 2.7.1.36 | ODQ69215.1 or ODQ70612.1 or ODQ72613.1 | -
mevalonate kinase (UTP) | (R)-mevalonate + UTP => (R)-5-phosphomevalonic acid + H+ + UDP | cytoplasm | 2.7.1.36 | ODQ69215.1 or ODQ70612.1 or ODQ72613.1 | -
homoserine O-trans-acetylase | acetyl-CoA + L-homoserine => CoA + O-acetyl-L-homoserine | cytoplasm | 2.3.1.31 | ODQ74338.1 | -
O-acetylhomoserine (thiol)-lyase | methanethiol + O-acetyl-L-homoserine => acetate + H+ + L-methionine | cytoplasm | 2.5.1.47, 2.5.1.49 | ODQ74956.1 | -
O-acetylhomoserine (thiol)-lyase | hydrogen sulfide + O-acetyl-L-homoserine => acetate + H+ + L-homocysteine | cytoplasm | 2.5.1.47, 2.5.1.49 | ODQ74956.1 | -
2-oxo-4-methyl-3-carboxypentanoate decarboxylation | (2S)-2-isopropyl-3-oxosuccinate + H+ => 4-methyl-2-oxopentanoate + CO2 | mitochondrion | 2.6.1.42 | ODQ72828.1 or ODQ75243.1 | -
leucine transaminase | 2-oxoglutarate + L-leucine <=> 4-methyl-2-oxopentanoate + L-glutamate | mitochondrion | 2.6.1.42 | ODQ72828.1 or ODQ75243.1 | -
acteylornithine transaminase | 2-acetamido-5-oxopentanoate + L-glutamate => 2-oxoglutarate + N(2)-acetyl-L-ornithine | mitochondrion | 2.6.1.11 | ODQ75857.1 | -
isoleucine transaminase | 2-oxoglutarate + L-isoleucine <=> (S)-3-methyl-2-oxopentanoate + L-glutamate | mitochondrion | 2.6.1.42 | ODQ72828.1 or ODQ75243.1 | -